A KEGG organism pathway
Organism: Lactobacillus delbrueckii subsp. bulgaricus ATCC BAA-365 (Prokaryotes > Bacteria > Bacilli > Lactobacillus)
Genes are placed on KEGG's reference pathway by orthology. The organism may not use every step.

Reactions:
Riboflavin => FMN. ATP + Riboflavin <=> ADP + FMN (R00549, EC 2.7.1.26). Catalysed by riboflavin kinase / FMN adenylyltransferase: LBUL_1230.
FMN => FAD. ATP + FMN <=> Diphosphate + FAD (R00161, EC 2.7.7.2). Catalysed by riboflavin kinase / FMN adenylyltransferase: LBUL_1230.
FMN => Reduced FMN. Reduced FMN + NAD+ <=> FMN + NADH + H+ (R05705, EC 1.5.1.36). Catalysed by flavin reductase (NADH) subunit 1: LBUL_1907; flavin reductase (NADH) subunit 2: LBUL_1906.
Riboflavin => Reduced riboflavin. Reduced riboflavin + NAD+ <=> Riboflavin + NADH + H+ (R09750, EC 1.5.1.36). Catalysed by flavin reductase (NADH) subunit 1: LBUL_1907; flavin reductase (NADH) subunit 2: LBUL_1906.
FAD => FADH2. FADH2 + NAD+ <=> FAD + NADH + H+ (R09748, EC 1.5.1.36). Catalysed by flavin reductase (NADH) subunit 1: LBUL_1907; flavin reductase (NADH) subunit 2: LBUL_1906.
Dimethylallyl diphosphate => Dimethylallyl phosphate. Dimethylallyl diphosphate + H2O <=> Dimethylallyl phosphate + Orthophosphate (R12896, EC 3.6.1.-). Catalysed by ADP-ribose diphosphatase: LBUL_0683, LBUL_1566.

Name of this pathway: Riboflavin metabolism - Lactobacillus delbrueckii subsp. bulgaricus ATCC BAA-365
KEGG pathway lbu00740
Class: Metabolism > Metabolism of cofactors and vitamins
